Alternate Carbon Metabolism in Megasphaera massiliensis NP3
Subsystem of EMBL GEMs Megasphaera massiliensis NP3, a genome-scale metabolic model of Megasphaera massiliensis NP3. It holds 79 reactions and 63 genes.
The model file names no subsystems; reactions are grouped by the subsystem or pathway that their identifiers have in BiGG, VMH, KEGG or MetaCyc, so a group may be only a fragment of its pathway.

1. S-Propane-1,2-diol facilitated transport
   (S)-Propane-1,2-diol [extracellular space] <-> (S)-Propane-1,2-diol [cytosol]

2. Lacaldehyde reductase (S-propane-1,2-diol forming), EC 1.1.1.77
   H+ + L-Lactaldehyde + Nicotinamide adenine dinucleotide - reduced <-> (S)-Propane-1,2-diol + Nicotinamide adenine dinucleotide  (cytosol)
   Genes: fucO or WP_044505268.1

3. Arabinose-5-phosphate isomerase, EC 5.3.1.13
   D-Ribulose 5-phosphate <-> D-Arabinose 5-phosphate  (cytosol)
   Genes: UCI88_RS02840

4. N-acetylmuramate 6-phosphate hydrolase, EC 4.2.1.126
   N-acetylmuramate 6-phosphate + H2O -> N-Acetyl-D-glucosamine 6-phosphate + D-Lactate  (cytosol)
   Genes: WP_044502898.1

5. N-acetylglucosamine-6-phosphate deacetylase, EC 3.5.1.25
   N-Acetyl-D-glucosamine 6-phosphate + H2O -> Acetate + D-Glucosamine 6-phosphate  (cytosol)
   Genes: WP_044505283.1

6. N-acetylmannosamine 6-phosphate epimerase, EC 5.1.3.9
   N-Acetyl-D-mannosamine 6-phosphate <-> N-Acetyl-D-glucosamine 6-phosphate  (cytosol)

7. Alcohol dehydrogenase (glycerol), EC 1.1.1.72
   D-Glyceraldehyde + H+ + Nicotinamide adenine dinucleotide - reduced <-> Glycerol + Nicotinamide adenine dinucleotide  (cytosol)
   Genes: WP_044503541.1 and WP_044505001.1

8. Glycerol dehydrogenase, EC 1.1.1.6
   Glycerol + Nicotinamide adenine dinucleotide -> Dihydroxyacetone + H+ + Nicotinamide adenine dinucleotide - reduced  (cytosol)
   Genes: WP_044505306.1

9. Dihydroxyacetone phosphotransferase, EC 2.7.1.121
   Dihydroxyacetone + Phosphoenolpyruvate -> Dihydroxyacetone phosphate + Pyruvate  (cytosol)
   Genes: WP_044503286.1 and WP_044503288.1 and UCI88_RS04115 and ptsP and WP_081651680.1

10. Alkaline phosphatase, EC 3.1.3.2
   Dihydroxyacetone phosphate + H2O -> Dihydroxyacetone + Phosphate  (cytosol)
   Genes: WP_044505462.1

11. Glycerol-3-phosphate dehydrogenase (NADP), EC 1.1.1.94
   Glycerol 3-phosphate + Nicotinamide adenine dinucleotide phosphate <-> Dihydroxyacetone phosphate + H+ + Nicotinamide adenine dinucleotide phosphate - reduced  (cytosol)
   Genes: WP_044503427.1

12. Rhamnulose-1-phosphate aldolase, EC 4.1.2.19
   L-Rhamnulose 1-phosphate <-> Dihydroxyacetone phosphate + L-Lactaldehyde  (cytosol)
   Genes: WP_044504016.1

13. Tagatose-bisphosphate aldolase, EC 4.1.2.40
   D-Tagatose 1,6-biphosphate <-> Dihydroxyacetone phosphate + Glyceraldehyde 3-phosphate  (cytosol)

14. Methylisocitrate lyase, EC 4.1.3.30
   Methylisocitrate <-> Pyruvate + Succinate  (cytosol)

15. 3-oxoacid CoA-transferase (Succinyl-CoA: 3-methylbutanoate)
   Succinyl-CoA + 3-Methylbutanoic acid <-> Succinate + Isovaleryl-CoA  (cytosol)
   Genes: WP_044505303.1

16. 4-methyl-2-oxopentaoate dehydrogenase (ferredoxin)
   4-Methyl-2-oxopentanoate + Coenzyme A + Ferredoxin (oxidized form 4:2) <-> CO2 + H+ + Isovaleryl-CoA + Ferredoxin (reduced form 4:2)  (cytosol)

17. Pyruvate synthase
   2-Oxobutanoate + Coenzyme A + Ferredoxin (oxidized form 4:2) <-> CO2 + H+ + Propanoyl-CoA + Ferredoxin (reduced form 4:2)  (cytosol)

18. 3-methyl-2-oxopentanoate dehydrogenase (ferredoxin)
   (S)-3-Methyl-2-oxopentanoate + Coenzyme A + Ferredoxin (oxidized form 4:2) <-> CO2 + H+ + 2-Methylbutanoyl-CoA + Ferredoxin (reduced form 4:2)  (cytosol)

19. 2-methylcitrate synthase, EC 2.3.3.5
   H2O + Oxaloacetate + Propanoyl-CoA -> 2-Methylcitrate + Coenzyme A + H+  (cytosol)
   Genes: UCI88_RS04250

20. Propanoyl-CoA: succinate CoA-transferase, EC 2.8.3.1
   Propanoyl-CoA + Succinate -> Propionate (n-C3:0) + Succinyl-CoA  (cytosol)
   Genes: UCI88_RS00175

21. Acetate-CoA ligase (ADP-forming), EC 6.2.1.13
   ATP + Coenzyme A + Propionate (n-C3:0) -> ADP + Phosphate + Propanoyl-CoA  (cytosol)

22. Phosphate acetyltransferase, EC 2.3.1.8
   Phosphate + Propanoyl-CoA -> Coenzyme A + Propanoyl phosphate  (cytosol)
   Genes: WP_044502918.1

23. Propionate kinase, EC 2.7.2.15
   ADP + Propanoyl phosphate <-> ATP + Propionate (n-C3:0)  (cytosol)
   Genes: UCI88_RS06965

24. Glycerol kinase, EC 2.7.1.30
   ATP + Glycerol -> ADP + Glycerol 3-phosphate + H+  (cytosol)
   Genes: WP_044502936.1 or WP_044504020.1

25. Glycerol-3-phosphatase, EC 3.1.3.21
   Glycerol 3-phosphate + H2O -> Glycerol + Phosphate  (cytosol)
   Genes: WP_044505454.1

26. Altronate hydrolase, EC 4.2.1.7
   D-Altronate -> 2-Dehydro-3-deoxy-D-gluconate + H2O  (cytosol)
   Genes: WP_081651685.1

27. 2-dehydro-3-deoxygluconokinase, EC 2.7.1.45
   2-Dehydro-3-deoxy-D-gluconate + ATP -> 2-Dehydro-3-deoxy-D-gluconate 6-phosphate + ADP + H+  (cytosol)
   Genes: WP_044503379.1

28. N-acetyl-D-mannosamine kinase, EC 2.7.1.60
   N-Acetyl-D-mannosamine + ATP -> N-Acetyl-D-mannosamine 6-phosphate + ADP + H+  (cytosol)

29. L-fucose isomerase, EC 5.3.1.3
   D Arabinose <-> D-Ribulose  (cytosol)
   Genes: mutS

30. 2,4-dihydroxyhept-2-ene-1,7-dioic acid aldolase, EC 4.1.2.52
   2,4-Dihydroxyhept-2-enedioate -> Pyruvate + Succinic semialdehyde  (cytosol)
   Genes: UCI88_RS06875

31. Beta-fructofuranosidase, EC 3.2.1.26
   H2O + Sucrose 6-phosphate -> D-Fructose + D-Glucose 6-phosphate  (cytosol)
   Genes: WP_044504896.1

32. Hexokinase (D-fructose:ATP), EC 2.7.1.4
   ATP + D-Fructose -> ADP + D-Fructose 6-phosphate + H+  (cytosol)
   Genes: WP_044505328.1

33. D-fructose 6-phosphate phosphatase
   D-Fructose 6-phosphate + H2O -> D-Fructose + Phosphate  (cytosol)
   Genes: WP_044505454.1

34. Phosphoglucomutase, EC 5.4.2.5
   D-Glucose 1-phosphate <-> D-Glucose 6-phosphate  (cytosol)
   Genes: WP_044503974.1 or glmM or WP_044505123.1

35. Formyl-CoA Transferase, EC 2.8.3.16
   Formyl-CoA + Oxalate <-> Formate + Oxalyl-CoA  (cytosol)
   Genes: WP_044503114.1

36. Fructose-1-phosphate kinase, EC 2.7.1.56
   ATP + D-Fructose 1-phosphate -> ADP + D-Fructose 1,6-bisphosphate + H+  (cytosol)
   Genes: pfkB or WP_044503831.1

37. Galactarate dehydratase, EC 4.2.1.42
   D-Galactarate -> 5-Dehydro-4-deoxy-D-glucarate + H2O  (cytosol)

38. 5-dehydro-4-deoxyglucarate aldolase, EC 4.1.2.20
   5-Dehydro-4-deoxy-D-glucarate -> 2-Hydroxy-3-oxopropanoate + Pyruvate  (cytosol)
   Genes: UCI88_RS06875

39. Tartronate semialdehyde reductase, EC 1.1.1.60
   2-Hydroxy-3-oxopropanoate + H+ + Nicotinamide adenine dinucleotide - reduced <-> (R)-Glycerate + Nicotinamide adenine dinucleotide  (cytosol)
   Genes: garR

40. Galactokinase, EC 2.7.1.6
   ATP + D-Galactose <-> ADP + Alpha-D-Galactose 1-phosphate + H+  (cytosol)

41. Galactitol-1-phosphate dehydrogenase, EC 1.1.1.251, 1.1.1.
   Galactitol 1-phosphate + Nicotinamide adenine dinucleotide <-> H+ + Nicotinamide adenine dinucleotide - reduced + D-Tagatose 6-phosphate  (cytosol)
   Genes: WP_081651707.1

42. Phosphofructokinase, EC 2.7.1.56
   ATP + D-Tagatose 6-phosphate -> ADP + H+ + D-Tagatose 1,6-biphosphate  (cytosol)
   Genes: WP_044503831.1 or pfkA or WP_071822360.1

43. Gluconokinase, EC 2.7.1.12
   ATP + D-Gluconate -> 6-Phospho-D-gluconate + ADP + H+  (cytosol)
   Genes: WP_044503946.1

44. Glucuronate isomerase (D-glucuronate), EC 5.3.1.12
   D-Glucuronate <-> D-Fructuronate  (cytosol)
   Genes: WP_044503375.1

45. Mannonate oxidoreductase, EC 1.1.1.57
   D-Mannonate + Nicotinamide adenine dinucleotide <-> D-Fructuronate + H+ + Nicotinamide adenine dinucleotide - reduced  (cytosol)
   Genes: WP_044503381.1

46. Glucuronate isomerase (D-galacturonate), EC 5.3.1.12
   D-Galacturonate <-> D-Tagaturonate  (cytosol)
   Genes: WP_044503375.1

47. Tagaturonate reductase, EC 1.1.1.58
   D-Altronate + Nicotinamide adenine dinucleotide <-> H+ + Nicotinamide adenine dinucleotide - reduced + D-Tagaturonate  (cytosol)
   Genes: WP_044503374.1

48. Hydroxypyruvate reductase (NADH), EC 1.1.1.81
   H+ + Hydroxypyruvate + Nicotinamide adenine dinucleotide - reduced -> (R)-Glycerate + Nicotinamide adenine dinucleotide  (cytosol)
   Genes: WP_044503282.1 or UCI88_RS03985

49. Ketoinositol reductase
   Myo-Inositol + Nicotinamide adenine dinucleotide phosphate <-> H+ + Nicotinamide adenine dinucleotide phosphate - reduced + 2-Inosose  (cytosol)
   Genes: WP_044503927.1

50. B-galactosidase, EC 3.2.1.23
   H2O + Lactose -> D-Galactose + D-Glucose  (periplasm)

51. Lyxose isomerase, EC 5.3.1.-
   L-Lyxose -> L-Xylulose  (cytosol)
   Genes: WP_044504017.1

52. L-xylulokinase, EC 2.7.1.53
   ATP + L-Xylulose -> ADP + H+ + L-Xylulose 5-phosphate  (cytosol)

53. L-xylulose 5-phosphate 3-epimerase, EC 5.1.3.22
   L-Xylulose 5-phosphate -> L-Ribulose 5-phosphate  (cytosol)

54. L-ribulose-phosphate 4-epimerase, EC 5.1.3.4
   L-Ribulose 5-phosphate <-> D-Xylulose 5-phosphate  (cytosol)
   Genes: WP_044504072.1

55. D-mannonate hydrolyase, EC 4.2.1.8
   D-Mannonate -> 2-Dehydro-3-deoxy-D-gluconate + H2O  (cytosol)
   Genes: WP_044503382.1

56. Phosphoglycolate phosphatase, EC 3.1.3.18
   2-Phosphoglycolate + H2O -> Glycolate + Phosphate  (cytosol)
   Genes: WP_044502878.1 or WP_044504233.1 or WP_044504461.1 or WP_044505459.1

57. Phosphomannomutase, EC 5.4.2.8
   D-Mannose 1-phosphate <-> D-Mannose 6-phosphate  (cytosol)
   Genes: WP_081651743.1

58. Mannose 6-phosphate phosphatase
   H2O + D-Mannose 6-phosphate -> D-Mannose + Phosphate  (cytosol)
   Genes: WP_044505454.1

59. Hexokinase (D-mannose:ATP), EC 2.7.1.7
   ATP + D-Mannose -> ADP + H+ + D-Mannose 6-phosphate  (cytosol)
   Genes: WP_044505328.1

60. Phosphopentomutase, EC 5.4.2, 5.4.2.2, 5.4.2.7
   Alpha-D-Ribose 1-phosphate <-> Alpha-D-Ribose 5-phosphate  (cytosol)
   Genes: WP_044503636.1

61. Ribose 5-phosphate phosphatase
   H2O + Alpha-D-Ribose 5-phosphate -> Phosphate + D-Ribose  (cytosol)
   Genes: WP_044505454.1

62. Ribokinase, EC 2.7.1.15
   ATP + D-Ribose -> ADP + H+ + Alpha-D-Ribose 5-phosphate  (cytosol)

63. Phosphopentomutase 2 (deoxyribose), EC 5.4.2.7
   2-Deoxy-D-ribose 1-phosphate <-> 2-Deoxy-D-ribose 5-phosphate  (cytosol)
   Genes: WP_044503636.1

64. L-rhamnose isomerase, EC 5.3.1.14
   L-Rhamnose <-> L-Rhamnulose  (cytosol)
   Genes: WP_044504017.1

65. Rhamnulokinase, EC 2.7.1.5
   ATP + L-Rhamnulose -> ADP + H+ + L-Rhamnulose 1-phosphate  (cytosol)
   Genes: rhaB

66. Sucrose hydrolyzing enzyme, EC 3.2.1.48
   H2O + Sucrose -> D-Fructose + D-Glucose  (cytosol)
   Genes: WP_044504896.1 or WP_044505257.1

67. Trehalose-6-phosphate hydrolase, EC 3.2.1.93
   H2O + Alpha,alpha'-Trehalose 6-phosphate -> D-Glucose 6-phosphate + D-Glucose  (cytosol)
   Genes: WP_044505257.1

68. UDPglucose 4-epimerase, EC 5.1.3.2
   UDPglucose <-> UDPgalactose  (cytosol)
   Genes: WP_044505146.1 or galE

69. Xylose isomerase, EC 5.3.1.5
   D-Xylose <-> D-Xylulose  (cytosol)

70. Xylulokinase, EC 2.7.1.17
   ATP + D-Xylulose -> ADP + H+ + D-Xylulose 5-phosphate  (cytosol)
   Genes: WP_044503056.1 or WP_044503229.1

71. Amylomaltase (maltotriose), EC 2.4.1.25
   Maltose + Maltotriose -> D-Glucose + Maltotetraose  (cytosol)
   Genes: WP_044504844.1

72. Amylomaltase (maltotetraose), EC 2.4.1.25
   Maltose + Maltotetraose -> D-Glucose + Maltopentaose  (cytosol)
   Genes: WP_044504844.1

73. Amylomaltase (maltopentaose), EC 2.4.1.25
   Maltose + Maltopentaose -> D-Glucose + Maltohexaose  (cytosol)
   Genes: WP_044504844.1

74. Amylomaltase (maltohexaose), EC 2.4.1.25
   Maltose + Maltohexaose -> D-Glucose + Maltoheptaose  (cytosol)
   Genes: WP_044504844.1

75. Maltodextrin glucosidase (maltoheptaose), EC 3.2.1.20
   H2O + Maltoheptaose -> D-Glucose + Maltohexaose  (cytosol)
   Genes: WP_044505257.1

76. Maltodextrin glucosidase (maltohexaose), EC 3.2.1.20
   H2O + Maltohexaose -> D-Glucose + Maltopentaose  (cytosol)
   Genes: WP_044505257.1

77. Maltodextrin glucosidase (maltopentaose), EC 3.2.1.74
   H2O + Maltopentaose -> D-Glucose + Maltotetraose  (cytosol)
   Genes: WP_044505257.1

78. Maltodextrin glucosidase (maltotetraose)
   H2O + Maltotetraose -> D-Glucose + Maltotriose  (cytosol)
   Genes: WP_044505257.1

79. Maltodextrin glucosidase (maltotriose), EC 3.2.1.20
   H2O + Maltotriose -> D-Glucose + Maltose  (cytosol)
   Genes: WP_044505257.1

Genes: UCI88_RS02840, WP_044502898.1, WP_044505283.1, WP_044503541.1, WP_044505001.1, WP_044505462.1, WP_081651685.1, WP_044504844.1, mutS, WP_044503379.1, WP_044503286.1, WP_044503288.1, UCI88_RS04115, ptsP, WP_081651680.1, UCI88_RS06875, WP_044505454.1, WP_044504896.1, WP_044503114.1, pfkB, WP_044503831.1, WP_044503427.1, WP_081651707.1, WP_044505306.1, WP_044502936.1, WP_044504020.1, WP_044503946.1, WP_044503375.1, WP_044505328.1, WP_044503282.1, UCI88_RS03985, WP_044503927.1, fucO, WP_044505268.1, WP_044504017.1, WP_044503381.1, UCI88_RS04250, WP_044505257.1, WP_044503382.1, WP_044505303.1, pfkA, WP_071822360.1, WP_044502878.1, WP_044504233.1, WP_044504461.1, WP_044505459.1, WP_044503974.1, glmM, WP_044505123.1, WP_081651743.1, UCI88_RS06965, UCI88_RS00175, WP_044503636.1, WP_044502918.1, WP_044504072.1, rhaB, WP_044504016.1, WP_044503374.1, garR, WP_044505146.1, galE, WP_044503056.1, WP_044503229.1